Glycolysis/gluconeogenesis in Clostridium sporogenes ATCC 15579
Subsystem of AGORA 1.03 Clostridium sporogenes ATCC 15579, a genome-scale metabolic model of Clostridium sporogenes ATCC 15579. It holds 33 reactions and 32 genes.

- H2O + Salicin 6-phosphate → 2-(Hydroxymethyl)phenol + D-Glucose 6-phosphate in the cytosol. 6-phospho-beta-glucosidase (EC 3.2.1.86), encoded by 6666666.58973.peg.2082 or 6666666.58973.peg.3720 or 6666666.58973.peg.208.
- D-Glucose 6-phosphate ⇌ beta-D-glucose 6-phosphate in the cytosol. alpha-D-Glucose 6-phosphate ketol-isomerase (EC 5.1.3.15, 5.3.1.9), encoded by 6666666.58973.peg.300.
- beta-D-glucose 6-phosphate ⇌ D-Fructose 6-phosphate in the cytosol. beta-D-Glucose 6-phosphate ketol-isomerase (EC 5.3.1.9), encoded by 6666666.58973.peg.300.
- ATP + D-Fructose 6-phosphate → ADP + D-Fructose 1,6-bisphosphate + H+ in the cytosol. Phosphofructokinase (EC 2.7.1.11), encoded by 6666666.58973.peg.185.
- D-Fructose 1,6-bisphosphate ⇌ Dihydroxyacetone phosphate + Glyceraldehyde 3-phosphate in the cytosol. Fructose-Bisphosphate Aldolase (EC 4.1.2.13), encoded by 6666666.58973.peg.725.
- Dihydroxyacetone phosphate ⇌ Glyceraldehyde 3-phosphate in the cytosol. Triose-Phosphate Isomerase (EC 5.3.1.1), encoded by 6666666.58973.peg.690.
- Glyceraldehyde 3-phosphate + H2O + NADP+ → 3-Phospho-D-glycerate + 2 H+ + NADPH in the cytosol. glyceraldehyde-3-phosphate dehydrogenase (NADP+) irreversible, encoded by 6666666.58973.peg.3656.
- 3-Phospho-D-glycerate + ATP ⇌ 3-Phospho-D-glyceroyl phosphate + ADP in the cytosol. Phosphoglycerate Kinase (EC 2.7.2.3), encoded by 6666666.58973.peg.691.
- Glyceraldehyde 3-phosphate + NAD+ + phosphate ⇌ 3-Phospho-D-glyceroyl phosphate + H+ + NADH in the cytosol. Glyceraldehyde-3-Phosphate Dehydrogenase (EC 1.2.1.12, 1.2.1.59), encoded by 6666666.58973.peg.692 or 6666666.58973.peg.1756.
- Glyceraldehyde 3-phosphate + NADP+ + phosphate ⇌ 3-Phospho-D-glyceroyl phosphate + H+ + NADPH in the cytosol. D-Glyceraldehyde-3-phosphate:NADP+ oxidoreductase(phosphorylating), encoded by 6666666.58973.peg.3656.
- D-Glycerate 2-phosphate ⇌ 3-Phospho-D-glycerate in the cytosol. Phosphoglycerate Mutase (EC 5.4.2.1, 5.4.2.11, 5.4.2.12), encoded by 6666666.58973.peg.689.
- D-Fructose 1,6-bisphosphate + H2O → D-Fructose 6-phosphate + phosphate in the cytosol. Fructose-Bisphosphatase (EC 3.1.3.11), encoded by 6666666.58973.peg.2313 or 6666666.58973.peg.1131.
- D-Glucose 6-phosphate ⇌ D-Fructose 6-phosphate in the cytosol. Glucose-6-Phosphate Isomerase (EC 5.3.1.9), encoded by 6666666.58973.peg.300.
- beta D-Glucose 1-phosphate ⇌ beta-D-glucose 6-phosphate in the cytosol. phosphoglucomutase, encoded by 6666666.58973.peg.2774 or 6666666.58973.peg.2775.
- D-Glucose 1-phosphate ⇌ D-Glucose 6-phosphate in the cytosol. Phosphoglucomutase (EC 5.4.2.2, 5.4.2.5, 5.4.2.8), encoded by 6666666.58973.peg.471.
- H2O + Salicin 6-phosphate → 2-(Hydroxymethyl)phenol + beta-D-glucose 6-phosphate in the cytosol. Salicin 6 phosphate glucohydrolase, encoded by 6666666.58973.peg.2082 or 6666666.58973.peg.3720 or 6666666.58973.peg.208.
- Arbutin 6-phosphate + H2O → D-Glucose 6-phosphate + Hydroquinone in the cytosol. Arbutin 6-phosphate glucohydrolase (EC 3.2.1.86), encoded by 6666666.58973.peg.2082 or 6666666.58973.peg.3720 or 6666666.58973.peg.208.
- Arbutin 6-phosphate + H2O → beta-D-glucose 6-phosphate + Hydroquinone in the cytosol. Arbutin 6-phosphate glucohydrolase, encoded by 6666666.58973.peg.2082 or 6666666.58973.peg.3720 or 6666666.58973.peg.208.
- ethanol + NAD+ ⇌ acetaldehyde + H+ + NADH in the cytosol. alcohol dehydrogenase (ethanol) (EC 1.1.1.1, 1.1.1.71), encoded by 6666666.58973.peg.555 or 6666666.58973.peg.3432 or 6666666.58973.peg.3192 or 6666666.58973.peg.2784.
- acetaldehyde + H2O + NAD+ → acetate + 2 H+ + NADH in the cytosol. Aldehyde Dehydrogenase (Acetaldehyde, NAD) (EC 1.2.1.3, 1.2.1.5), encoded by 6666666.58973.peg.1760.
- acetate + ATP + CoA → Acetyl-CoA + AMP + Diphosphate in the cytosol. Acetyl Coenzyme A Synthetase (EC 6.2.1.1), no gene assigned.
- S-Acetyldihydrolipoamide + CoA ⇌ Acetyl-CoA + dihydrolipoamide in the cytosol. pyruvate dehydrogenase (dihydrolipoamide) reversible (EC 2.3.1.12, 2.3.1.168), encoded by 6666666.58973.peg.3223.
- dihydrolipoamide + NAD+ → H+ + lipoamide + NADH in the cytosol. pyruvate dehydrogenase (dihydrolipoamide dehydrogenase), encoded by 6666666.58973.peg.1338 or 6666666.58973.peg.3222.
- H+ + lipoamide + pyruvate → S-Acetyldihydrolipoamide + CO2 in the cytosol. pyruvate dehydrogenase (lipoamide) (EC 1.2.4.1), no gene assigned.
- 6-Phospho-beta-D-glucosyl-(1,4)-D-glucose + H2O → D-Glucose 6-phosphate + D-glucose in the cytosol. 6-phospho-beta-glucosidase, encoded by 6666666.58973.peg.2082 or 6666666.58973.peg.3720 or 6666666.58973.peg.208.
- ATP + D-glucose → ADP + D-Glucose 6-phosphate + H+ in the cytosol. Hexokinase (D-Glucose:ATP) (EC 2.7.1.1, 2.7.1.2), no gene assigned.
- D-Glycerate 2-phosphate ⇌ H2O + Phosphoenolpyruvate in the cytosol. Enolase (EC 4.2.1.11), encoded by 6666666.58973.peg.688.
- ADP + H+ + Phosphoenolpyruvate → ATP + pyruvate in the cytosol. Pyruvate Kinase (EC 2.7.1.40), encoded by 6666666.58973.peg.186.
- (S)-lactate + NAD+ ⇌ H+ + NADH + pyruvate in the cytosol. L-Lactate Dehydrogenase (EC 1.1.1.27), encoded by 6666666.58973.peg.3352.
- ATP + phosphate + pyruvate → AMP + H+ + Phosphoenolpyruvate + Diphosphate in the cytosol. Pyruvate,phosphate dikinase. (EC 2.7.9.1), encoded by 6666666.58973.peg.1994.
- ATP + H2O + pyruvate → AMP + 2 H+ + Phosphoenolpyruvate + phosphate in the cytosol. phosphoenolpyruvate synthase (EC 2.7.9.2), encoded by 6666666.58973.peg.2952.
- ATP + D-Fructose 1-phosphate → ADP + D-Fructose 1,6-bisphosphate + H+ in the cytosol. fructose-1-phosphate kinase (EC 2.7.1.56), encoded by 6666666.58973.peg.3163.
- ATP + D-Tagatose 6-phosphate → ADP + H+ + D-Tagatose 1,6-biphosphate in the cytosol. Phosphofructokinase (EC 2.7.1.11, 2.7.1.144, 2.7.1.56), encoded by 6666666.58973.peg.185 or (6666666.58973.peg.2909 and (6666666.58973.peg.3163 or 6666666.58973.peg.2909)).

Genes: 6666666.58973.peg.2082, 6666666.58973.peg.3720, 6666666.58973.peg.208, 6666666.58973.peg.555, 6666666.58973.peg.3432, 6666666.58973.peg.3192, 6666666.58973.peg.2784, 6666666.58973.peg.1760, 6666666.58973.peg.3656, 6666666.58973.peg.688, 6666666.58973.peg.725, 6666666.58973.peg.2313, 6666666.58973.peg.1131, 6666666.58973.peg.3163, 6666666.58973.peg.300, 6666666.58973.peg.692, 6666666.58973.peg.1756, 6666666.58973.peg.3352, 6666666.58973.peg.3223, 6666666.58973.peg.1338, 6666666.58973.peg.3222, 6666666.58973.peg.185, 6666666.58973.peg.2909, 6666666.58973.peg.691, 6666666.58973.peg.689, 6666666.58973.peg.471, 6666666.58973.peg.2774, 6666666.58973.peg.2775, 6666666.58973.peg.1994, 6666666.58973.peg.2952, 6666666.58973.peg.186, 6666666.58973.peg.690